Generic genome-scale metabolic model of Homo sapiens (vttresearch/Comp2GPR): Transport, Nuclear
Organism: Homo sapiens
71 reactions and 3 genes.
The model file names no subsystems; reactions are grouped by the subsystem or pathway that their identifiers have in BiGG, VMH, KEGG or MetaCyc, so a group may be only a fragment of its pathway.

1. CO2 Nuclear Transport via Diffusion (MAR00130)
   CO2 [nucleus] <=> CO2 [cytosol]

2. transport of acetyl-CoA (cytosol to nucleus) (MAR01090)
   acetyl-CoA [cytosol] <=> acetyl-CoA [nucleus]

3. 4-Hydroxyretinoic Acid Transport, Nuclear (MAR01455)
   4-hydroxyretinoic acid [cytosol] <=> 4-hydroxyretinoic acid [nucleus]
   Evidence: PMID 1503811

4. Transport of Ammonium ion, Nuclear (MAR01537)
   NH4+ [cytosol] <=> NH4+ [nucleus]

5. 4-Oxo-Retinoic Acid Transport, Nuclear (MAR01563)
   4-oxo-13-cis-retinoate [cytosol] <=> 4-oxo-13-cis-retinoate [nucleus]
   Evidence: PMID 1503811

6. 13-Cis-4-Oxo-Retinoic Acid Transport, Nuclear (MAR01564)
   13-cis-oxo-retinoate [cytosol] <=> 13-cis-oxo-retinoate [nucleus]
   Evidence: PMID 1503811

7. Phosphatidate Transport, Nuclear (MAR01582)
   phosphatidate-LD-TAG pool [cytosol] <=> phosphatidate-LD-TAG pool [nucleus]

8. Peptide (Lysine) Nuclear Transport via Diffusion (MAR01597), EC 3.1.4.17
   [protein]-L-lysine [extracellular] <=> [protein]-L-lysine [nucleus]

9. transport of [protein]-L-lysine (cytosol to nucleus) (MAR08024)
   [protein]-L-lysine [cytosol] <=> [protein]-L-lysine [nucleus]

10. Retinoate Transport, Nuclear (MAR01686), EC 1.2.1.88
   retinoate [cytosol] <=> retinoate [nucleus]
   Evidence: PMID 1503811

11. 13-Cis-Retinoic Acid Transport, Nuclear (MAR01688), EC 2.4.2.2
   13-cis-retinoate [cytosol] <=> 13-cis-retinoate [nucleus]
   Evidence: PMID 1503811

12. prostaglandin-endoperoxide synthase (EPA) (MAR02585), EC 1.14.99.1
   EPA + H+ + NADPH + O2 => (18R)-HEPE + H2O + NADP+  (cytosol)
   Genes: PTGS2 or PTGS1

13. 4,8-dimethylnonanoylcarnitine to 4,8-dimethylnonanoylcarnitine conversion (MAR03520)
   4,8-dimethylnonanoylcarnitine [cytosol] + L-carnitine [mitochondria] <=> 4,8-dimethylnonanoylcarnitine [mitochondria] + L-carnitine [cytosol]

14. transport of deamido-NAD (cytosol to nucleus) (MAR04274)
   deamido-NAD [cytosol] <=> deamido-NAD [nucleus]

15. transport of nicotinate ribonucleotide (cytosol to nucleus) (MAR04275)
   nicotinate ribonucleotide [cytosol] <=> nicotinate ribonucleotide [nucleus]

16. transport of NH3 (cytosol to nucleus) (MAR04277)
   NH3 [cytosol] <=> NH3 [nucleus]

17. transport of CMP-N-acetylneuraminate (cytosol to nucleus) (MAR04535)
   CMP-N-acetylneuraminate [cytosol] <=> CMP-N-acetylneuraminate [nucleus]
   Genes: SLC35A1

18. transport of H2O (cytosol to nucleus) (MAR04893)
   H2O [cytosol] <=> H2O [nucleus]

19. transport of CTP (cytosol to nucleus) (MAR05423)
   CTP [cytosol] <=> CTP [nucleus]

20. transport of N-acetylneuraminate (cytosol to nucleus) (MAR05424)
   N-acetylneuraminate [cytosol] <=> N-acetylneuraminate [nucleus]

21. transport of 5-pp-inspP5 (cytosol to nucleus) (MAR07653)
   5-pp-inspP5 [cytosol] <=> 5-pp-inspP5 [nucleus]

22. transport of biocytin (cytosol to nucleus) (MAR07664)
   biocytin [cytosol] <=> biocytin [nucleus]

23. transport of biotin (cytosol to nucleus) (MAR07665)
   biotin [cytosol] <=> biotin [nucleus]

24. Tanslocation of 1-Alpha, 25-Dihydroxyvitamin D3 to Nucleus (MAR07750)
   calcitriol [cytosol] => calcitriol [nucleus]
   Evidence: PMID 16374421

25. Transport of GABA (MAR07752)
   4-aminobutyrate [cytosol] => 4-aminobutyrate [nucleus]

26. transport of H2O2 (cytosol to nucleus) (MAR07763)
   H2O2 [cytosol] <=> H2O2 [nucleus]

27. transport of Pi (cytosol to nucleus) (MAR07764)
   Pi [cytosol] <=> Pi [nucleus]

28. transport of SAM (cytosol to endoplasmic reticulum) (MAR07766)
   SAM [cytosol] <=> SAM [endoplasmic reticulum]

29. transport of SAH (cytosol to nucleus) (MAR07767)
   SAH [cytosol] <=> SAH [nucleus]

30. transport of NAD+ (cytosol to nucleus) (MAR07773)
   NAD+ [cytosol] <=> NAD+ [nucleus]

31. transport of ATP (cytosol to nucleus) (MAR07786)
   ATP [cytosol] <=> ATP [nucleus]

32. transport of GTP (cytosol to nucleus) (MAR07792)
   GTP [cytosol] <=> GTP [nucleus]

33. transport of ITP (cytosol to nucleus) (MAR07795)
   ITP [cytosol] <=> ITP [nucleus]

34. transport of dITP (cytosol to nucleus) (MAR07855)
   dITP [cytosol] <=> dITP [nucleus]

35. transport of dTDP (cytosol to nucleus) (MAR07856)
   dTDP [cytosol] <=> dTDP [nucleus]

36. transport of dTTP (cytosol to nucleus) (MAR07857)
   dTTP [cytosol] <=> dTTP [nucleus]

37. transport of dUDP (cytosol to nucleus) (MAR07858)
   dUDP [cytosol] <=> dUDP [nucleus]

38. transport of dUMP (cytosol to nucleus) (MAR07859)
   dUMP [cytosol] <=> dUMP [nucleus]

39. transport of dCTP (cytosol to nucleus) (MAR07860)
   dCTP [cytosol] <=> dCTP [nucleus]

40. transport of dATP (cytosol to nucleus) (MAR07861)
   dATP [cytosol] <=> dATP [nucleus]

41. transport of dGTP (cytosol to nucleus) (MAR07862)
   dGTP [cytosol] <=> dGTP [nucleus]

42. transport of dIDP (cytosol to nucleus) (MAR07877)
   dIDP [cytosol] <=> dIDP [nucleus]

43. transport of [protein]-N6,N6,N6-trimethyl-L-lysine (nucleus to endoplasmic reticulum) (MAR08028)
   [protein]-N6,N6,N6-trimethyl-L-lysine [nucleus] => [protein]-N6,N6,N6-trimethyl-L-lysine [endoplasmic reticulum]

44. transport of cGMP (cytosol to nucleus) (MAR08082)
   cGMP [cytosol] <=> cGMP [nucleus]

45. transport of digalactosylceramide (cytosol to Golgi apparatus) (MAR08215)
   digalactosylceramide [cytosol] <=> digalactosylceramide [Golgi apparatus]

46. transport of acetylcholine (cytosol to nucleus) (MAR08363)
   acetylcholine [cytosol] <=> acetylcholine [nucleus]

47. transport of O2- (cytosol to nucleus) (MAR08412)
   O2- [cytosol] <=> O2- [nucleus]

48. transport of choline (cytosol to Golgi apparatus) (MAR08524)
   choline [cytosol] <=> choline [Golgi apparatus]

49. transport of nicotinamide D-ribonucleotide (cytosol to nucleus) (MAR08789)
   nicotinamide D-ribonucleotide [cytosol] <=> nicotinamide D-ribonucleotide [nucleus]

50. transport of PI pool (cytosol to nucleus) (MAR08828)
   PI pool [cytosol] <=> PI pool [nucleus]

51. transport of phosphatidylinositol-4,5-bisphosphate (cytosol to nucleus) (MAR08837)
   phosphatidylinositol-4,5-bisphosphate [cytosol] <=> phosphatidylinositol-4,5-bisphosphate [nucleus]

52. transport of 1-phosphatidyl-1D-myo-inositol-4-phosphate (cytosol to nucleus) (MAR08838)
   1-phosphatidyl-1D-myo-inositol-4-phosphate [cytosol] <=> 1-phosphatidyl-1D-myo-inositol-4-phosphate [nucleus]

53. transport of 1D-myo-inositol-1,3,4,5,6-pentakisphosphate (cytosol to nucleus) (MAR08839)
   1D-myo-inositol-1,3,4,5,6-pentakisphosphate [cytosol] <=> 1D-myo-inositol-1,3,4,5,6-pentakisphosphate [nucleus]

54. transport of 1D-myo-inositol-1,3,4,6-tetrakisphosphate (cytosol to nucleus) (MAR08840)
   1D-myo-inositol-1,3,4,6-tetrakisphosphate [cytosol] <=> 1D-myo-inositol-1,3,4,6-tetrakisphosphate [nucleus]

55. transport of 1D-myo-inositol-1,4-bisphosphate (cytosol to nucleus) (MAR08841)
   1D-myo-inositol-1,4-bisphosphate [cytosol] <=> 1D-myo-inositol-1,4-bisphosphate [nucleus]

56. transport of inositol-1-phosphate (cytosol to nucleus) (MAR08842)
   inositol-1-phosphate [cytosol] <=> inositol-1-phosphate [nucleus]

57. transport of myo-inositol-hexakisphosphate (cytosol to nucleus) (MAR08843)
   myo-inositol-hexakisphosphate [cytosol] <=> myo-inositol-hexakisphosphate [nucleus]

58. transport of 1D-myo-inositol-bisdiphosphate... (cytosol to nucleus) (MAR08844)
   1D-myo-inositol-bisdiphosphate-tetrakisphosphate [cytosol] <=> 1D-myo-inositol-bisdiphosphate-tetrakisphosphate [nucleus]

59. transport of triphosphate (cytosol to nucleus) (MAR08845)
   triphosphate [cytosol] <=> triphosphate [nucleus]

60. transport of uridine (cytosol to nucleus) (MAR08862)
   uridine [cytosol] <=> uridine [nucleus]

61. transport of GMP (cytosol to nucleus) (MAR08894)
   GMP [cytosol] <=> GMP [nucleus]

62. transport of IDP (cytosol to nucleus) (MAR08909)
   IDP [cytosol] <=> IDP [nucleus]

63. transport of lysine (cytosol to nucleus) (MAR08918)
   lysine [cytosol] <=> lysine [nucleus]

64. UDPgalactose Transport (Nuclear) (MAR12091)
   UDP-galactose [cytosol] => UDP-galactose [nucleus]

65. Phosphatidylcholine Scramblase (MAR12096)
   PC-LD pool [cytosol] <=> PC-LD pool [nucleus]

66. Choline Phosphate Intracellular Transport (MAR12097)
   phosphocholine [cytosol] <=> phosphocholine [nucleus]

67. Sphinganine Intracellular Transport (MAR12100)
   sphinganine [cytosol] <=> sphinganine [nucleus]

68. Sphingosine Intracellular Transport (MAR12102)
   sphingosine [cytosol] <=> sphingosine [nucleus]

69. Galactocerebroside Intracellular Transport (MAR12116)
   D-galactosyl-N-acylsphingosine [cytosol] <=> D-galactosyl-N-acylsphingosine [nucleus]

70. Ceramide Transport Protei (MAR12117)
   ceramide pool [cytosol] <=> ceramide pool [nucleus]

71. Transport of Gd1A (MAR12119)
   GD1a [cytosol] => GD1a [nucleus]